filtered-Reactions.tbl (DriesClose/Validation-PaRMMoSaHN): muropeptide degradation
Organism: an organism or community that the file does not name
12 reactions and 2 genes.

1. L-cysteinylglycine dipeptidase (rxn00650_c0), EC 3.4.11.1, 3.4.1.1
   H2O + Cys-Gly -> L-Cysteine + Glycine  (cytosol)
   Genes: BPNJPA_02660 or BPNJPA_08265

2. Nalpha-(beta-alanyl)-L-histidine hydrolase (rxn00865_c0), EC 3.4.13.18
   H2O + Carnosine <-> beta-Alanine + L-Histidine  (cytosol)
   Genes: BPNJPA_08265

3. alpha-Aminobutyryl histidine hydrolase (rxn01464_c0), EC 3.4.13.18
   H2O + Homocarnosine <-> L-Histidine + GABA  (cytosol)
   Genes: BPNJPA_08265

4. L-alanyl-gamma-L-glutamate peptidase (rxn08775_c0), EC 3.4.13.18
   H2O + L-alanine-L-glutamate <-> L-Glutamate + L-Alanine  (cytosol)
   Genes: BPNJPA_08265

5. aminopeptidase (rxn12633_c0), EC 3.4.13.18
   H2O + ala-L-asp-L -> L-Aspartate + L-Alanine  (cytosol)
   Genes: BPNJPA_08265

6. aminopeptidase (rxn12635_c0), EC 3.4.13.18
   H2O + Gly-Met -> L-Methionine + Glycine  (cytosol)
   Genes: BPNJPA_08265

7. aminopeptidase (rxn12637_c0), EC 3.4.13.18
   H2O + gly-asp-L -> L-Aspartate + Glycine  (cytosol)
   Genes: BPNJPA_08265

8. aminopeptidase (rxn12639_c0), EC 3.4.13.18
   H2O + Ala-Gln -> L-Glutamine + L-Alanine  (cytosol)
   Genes: BPNJPA_08265

9. aminopeptidase (rxn12641_c0), EC 3.4.13.18
   H2O + L-alanylglycine -> L-Alanine + Glycine  (cytosol)
   Genes: BPNJPA_08265

10. aminopeptidase (rxn12642_c0), EC 3.4.13.18
   H2O + Ala-His -> L-Alanine + L-Histidine  (cytosol)
   Genes: BPNJPA_08265

11. aminopeptidase (rxn12643_c0), EC 3.4.13.18
   H2O + Ala-Leu -> L-Alanine + L-Leucine  (cytosol)
   Genes: BPNJPA_08265

12. aminopeptidase (rxn12646_c0), EC 3.4.13.18
   H2O + Gly-Gln -> L-Glutamine + Glycine  (cytosol)
   Genes: BPNJPA_08265